One subsystem of AGORA2 Pseudomonas aeruginosa NCMG1179, a genome-scale metabolic model of Pseudomonas aeruginosa NCMG1179, version 2.01: 17 reactions and 33 genes.
Reactions are grouped by the subsystem they have in other AGORA2 strains.

reaction | equation | compartment | EC | gene rule | PMID
5aizc decarboxylase | 5-amino-1-(5-phospho-D-ribosyl)imidazole-4-carboxylate + H+ -> 5-amino-1-(5-phospho-D-ribosyl)imidazole + CO2 | cytoplasm | 4.1.1.21 | (NCGM1179_RS25380 and NCGM1179_RS25375) or NCGM1179_RS25380 or NCGM1179_RS25375 | -
Adenosine Deaminase | Adenosine + H2O + H+ -> Inosine + Ammonium | cytoplasm | 3.5.4.4 | WP_003112641.1 or NCGM1179_RS23850 | -
Purine-Nucleoside Phosphorylase (Inosine) | Inosine + phosphate <-> Hypoxanthine + alpha-D-Ribose 1-phosphate | cytoplasm | 2.4.2.1, 2.4.2.15 | NCGM1179_RS22870 or WP_003116246.1 | -
Purine-Nucleoside Phosphorylase (Deoxyinosine) | Deoxyinosine + phosphate <-> 2-Deoxy-D-ribose 1-phosphate + Hypoxanthine | cytoplasm | 2.4.2.1, 2.4.2.4 | NCGM1179_RS22870 | -
Purine-Nucleoside Phosphorylase (Deoxyadenosine) | 2-deoxyadenosine + phosphate <-> 2-Deoxy-D-ribose 1-phosphate + Adenine | cytoplasm | 2.4.2.1 | NCGM1179_RS22870 | -
Purine-Nucleoside Phosphorylase (Deoxyguanosine) | Deoxyguanosine + phosphate <-> 2-Deoxy-D-ribose 1-phosphate + Guanine | cytoplasm | 2.4.2.1, 2.4.2.4 | NCGM1179_RS22870 | -
Guanine Deaminase | Guanine + H2O + H+ -> Ammonium + Xanthine | cytoplasm | 3.5.4.3 | WP_003083342.1 or NCGM1179_RS23930 or WP_003083808.1 or NCGM1179_RS09910 or NCGM1179_RS23880 or NCGM1179_RS23850 or WP_003112641.1 | -
xanthine phosphoribosyltransferase | 5-Phospho-alpha-D-ribose 1-diphosphate + Xanthine -> Diphosphate + Xanthosine 5-phosphate | cytoplasm | 2.4.2.22, 2.4.2.8 | NCGM1179_RS29485 or WP_003094967.1 or NCGM1179_RS26030 or WP_003096508.1 | -
Xanthine:NAD+ Oxidoreductase | H2O + NAD+ + Xanthine -> H+ + NADH + Urate | cytoplasm | 1.17.1.4 | NCGM1179_RS09925 and NCGM1179_RS09920 and NCGM1179_RS09925 | -
urate[c]:oxygen oxidoreductase | H2O + O2 + Urate -> 5-Hydroxyisourate + Hydrogen peroxide | cytoplasm | 1.7.3.3 | WP_003089494.1 | -
5-Hydroxyisourate amidohydrolase | 5-Hydroxyisourate + H2O <-> 5-Hydroxy-2-oxo-4-ureido-2,5-dihydro-1H-imidazole-5-carboxylate + H+ | cytoplasm | - | NCGM1179_RS22400 or WP_003159530.1 or NCGM1179_RS04425 or WP_003128956.1 or NCGM1179_RS24785 or WP_003161087.1 | -
Purine-Nucleoside Phosphorylase (Guanosine) | Guanosine + phosphate <-> Guanine + alpha-D-Ribose 1-phosphate | cytoplasm | 2.4.2.1, 2.4.2.15 | NCGM1179_RS22870 or WP_003116246.1 | -
adenosine hydrolase | Adenosine + H2O -> Adenine + D-ribose | cytoplasm | 3.2.2.8 | NCGM1179_RS23875 or NCGM1179_RS22240 or WP_003099900.1 | -
Allantoate amidinohydrolase | allantoate + H2O <-> (-)-Ureidoglycolate + Urea | cytoplasm | 3.5.3.4 | NCGM1179_RS09880 or WP_003159957.1 or WP_003160715.1 | -
Ureidoglycine aminohydrolase | H2O + Ureidoglycine <-> Ammonium + (-)-Ureidoglycolate | cytoplasm | 3.5.3.26 | NCGM1179_RS22975 or WP_003118139.1 | -
5-Nucleotidase (IMP) | H2O + IMP -> Inosine + phosphate | cytoplasm | 3.1.3.5, 3.1.3.99 | WP_003106611.1 | -
5-Ureido-4-imidazole carboxylate hydrolase | 5-Ureido-4-imidazole carboxylate + H2O + 2 H+ <-> 4-Amino-5-imidazolecarboxylic acid + CO2 + Ammonium | cytoplasm | - | NCGM1179_RS22975 or WP_003118139.1 | -

Subsystem: Purine catabolism